Kluyvera_ascorbata_ATCC_33433 (opencobra/cobratoolbox): NAD metabolism
Organism: Kluyvera ascorbata ATCC 33433
20 reactions and 19 genes.

- L-aspartate(1-) + H2O + O2 -> Hydrogen peroxide + Ammonium + Oxaloacetate in the cytosol. L-aspartate oxidase (EC 1.4.3.16, 1.4.3.2), encoded by g.241367.CDS.1544.
- L-aspartate(1-) + Fumarate -> H+ + Iminoaspartate + Succinate in the cytosol. L-aspartate oxidase (EC 1.5.99), no gene assigned.
- Dihydroxyacetone phosphate + Iminoaspartate -> 2 H2O + phosphate + quinolinate(2-) in the cytosol. quinolinate synthase (EC 2.5.1.72), encoded by g.241367.CDS.329.
- 2 H+ + 5-Phospho-alpha-D-ribose 1-diphosphate + quinolinate(2-) -> CO2 + Nicotinate D-ribonucleotide + Diphosphate in the cytosol. Nicotinate-Nucleotide Diphosphorylase (Carboxylating) (EC 2.4.2.19), encoded by g.241367.CDS.1060.
- ATP + H+ + Nicotinate D-ribonucleotide -> Deamino-NAD+ + Diphosphate in the cytosol. Nicotinate-Nucleotide Adenylyltransferase (EC 2.7.7.1, 2.7.7.18), encoded by g.241367.CDS.2254 or g.241367.CDS.2254.
- ATP + Deamino-NAD+ + Ammonium -> AMP + H+ + NAD+ + Diphosphate in the cytosol. NAD synthase (nh3) (EC 6.3.1.5, 6.3.5.1), encoded by g.241367.CDS.4170.
- ATP + Deamino-NAD+ + L-glutamine + H2O -> AMP + L-glutamate(1-) + H+ + NAD+ + Diphosphate in the cytosol. NAD Synthase (Glutamine-Hydrolysing) (EC 6.3.5.1), no gene assigned.
- 5,6-Dimethylbenzimidazole + Nicotinate D-ribonucleotide -> N1-(5-Phospho-alpha-D-ribosyl)-5,6-dimethylbenzimidazole + H+ + Nicotinate in the cytosol. Nicotinate-nucleotide dimethylbenzimidazole phosphoribosyltransferase (EC 2.4.2.21), encoded by g.241367.CDS.2272 or g.241367.CDS.2168.
- H+ + Nicotinate + 5-Phospho-alpha-D-ribose 1-diphosphate -> Nicotinate D-ribonucleotide + Diphosphate in the cytosol. NAPRTase (EC 2.4.2.11), encoded by g.241367.CDS.1730.
- H2O + Nicotinate D-ribonucleotide -> Nicotinate D-ribonucleoside + phosphate in the cytosol. Nicotinate D-Ribonucleotide Phosphohydrolase (EC 3.1.3.-, 3.1.3.5), encoded by g.241367.CDS.1434 or g.241367.CDS.325.
- H+ + Nicotinate + alpha-D-Ribose 1-phosphate <-> Nicotinate D-ribonucleoside + phosphate in the cytosol. nucleotide phosphatase (EC 2.4.2.1), encoded by g.241367.CDS.41 or g.241367.CDS.2747.
- L-aspartate(1-) + O2 -> Hydrogen peroxide + H+ + Iminoaspartate in the cytosol. L-aspartate oxidase (EC 1.4.3.16), encoded by g.241367.CDS.1544.
- ATP + NAD+ -> ADP + H+ + NADP+ in the cytosol. NAD Kinase (EC 2.7.1.23), encoded by g.241367.CDS.2032.
- dTTP + NAD+ -> dTDP + H+ + NADP+ in the cytosol. NAD kinase (dTTP) (EC 2.7.1.23), encoded by g.241367.CDS.2032.
- ATP + H+ + NMN -> NAD+ + Diphosphate in the cytosol. nicotinamide-nucleotide adenylyltransferase (EC 2.7.7.1, 2.7.7.18), encoded by g.241367.CDS.2656 or g.241367.CDS.2254.
- ADP + H+ + NMN -> ATP + N-Ribosylnicotinamide in the cytosol. NMN phosphatase, encoded by g.241367.CDS.2656 or g.241367.CDS.2340.
- phosphate + N-Ribosylnicotinamide <-> H+ + Nicotinamide + alpha-D-Ribose 1-phosphate in the cytosol. Purine-Nucleoside Phosphorylase (EC 2.4.2, 2.4.2.1), encoded by g.241367.CDS.41 or g.241367.CDS.2747.
- H2O + Nicotinamide -> Nicotinate + Ammonium in the cytosol. nicotinamidase (EC 3.5.1.19), encoded by g.241367.CDS.2328.
- NAD+ + NADPH <-> NADH + NADP+ in the cytosol. NAD(P) transhydrogenase (B-specific), encoded by g.241367.CDS.3899 or g.241367.CDS.3181 or g.241367.CDS.3496.
- 2 H+ [extracellular space] + NADH [cytosol] + NADP+ [cytosol] -> 2 H+ [cytosol] + NAD+ [cytosol] + NADPH [cytosol]. NAD(P) transhydrogenase (EC 1.6.1.1), encoded by (g.241367.CDS.3496 and g.241367.CDS.3181) or g.241367.CDS.3899.

Genes: g.241367.CDS.1544, g.241367.CDS.2032, g.241367.CDS.4170, g.241367.CDS.1730, g.241367.CDS.2656, g.241367.CDS.2254, g.241367.CDS.2340, g.241367.CDS.2328, g.241367.CDS.2272, g.241367.CDS.2168, g.241367.CDS.1060, g.241367.CDS.41, g.241367.CDS.2747, g.241367.CDS.1434, g.241367.CDS.325, g.241367.CDS.329, g.241367.CDS.3899, g.241367.CDS.3181, g.241367.CDS.3496